Gut microbiome atlas model msp_0921: Riboflavin metabolism
Organism: Ruminococcus sp. UBA1828 (metagenomic species pangenome msp_0921)
4 reactions.
The model file names no subsystems; reactions are grouped by the subsystem or pathway that their identifiers have in BiGG, VMH, KEGG or MetaCyc, so a group may be only a fragment of its pathway.

1. pyrimidine phosphatase, EC 3.1.3.-
   H2O + 5-Amino-6--5-phosphoribitylaminouracil → Phosphate + H+ + 4--1-D-Ribitylamino-5-aminouracil  (cytosol)

2. ATP:FMN adenylyltransferase, EC 2.7.7.2
   ATP + FMN → PPi + FAD  (cytosol)

3. Riboflavin-5-phosphate phosphohydrolase (acid optimum), EC 3.1.3.2
   H2O + FMN → Phosphate + H+ + Riboflavin  (cytosol)

4. ATP:riboflavin 5'-phosphotransferase, EC 2.7.1.26
   ATP + Riboflavin → ADP + FMN  (cytosol)